One subsystem of AGORA2 Escherichia coli EC1869, a genome-scale metabolic model of Escherichia coli EC1869, version 2.01: 27 reactions and 36 genes.

1. 5-dehydro-D-gluconate reductase, EC 1.1.1.69
   5-Dehydro-D-gluconate + proton + Nicotinamide adenine dinucleotide phosphate - reduced ⇌ D-gluconate + Nicotinamide adenine dinucleotide phosphate  (cytosol)

2. gluconokinase, EC 2.7.1.12
   ATP + D-gluconate → 6-Phospho-D-gluconate + ADP + proton  (cytosol)
   Genes: (WP_000108330.1 or ECEC1869_RS04990) or (WP_000108330.1 or ECEC1869_RS04990)

3. 6-phosphogluconate dehydratase, EC 4.2.1.12
   6-Phospho-D-gluconate → 2-Dehydro-3-deoxy-D-gluconate 6-phosphate + Water  (cytosol)
   Genes: 1005553.3.2479_2.peg

4. 2-dehydro-3-deoxy-phosphogluconate aldolase, EC 4.1.2.14
   2-Dehydro-3-deoxy-D-gluconate 6-phosphate → Glyceraldehyde 3-phosphate + Pyruvate  (cytosol)

5. 2-Deoxy-D-ribose-5-phosphate acetaldehyde-lyase, EC 4.1.2.4
   2-deoxy-D-ribose 5-phosphate(2-) ⇌ Acetaldehyde + Glyceraldehyde 3-phosphate  (cytosol)
   Genes: ECEC1869_RS24860

6. Transaldolase, EC 2.2.1.2
   Glyceraldehyde 3-phosphate + Sedoheptulose 7-phosphate ⇌ D-Erythrose 4-phosphate + D-Fructose 6-phosphate  (cytosol)
   Genes: 1005553.3.134_41.peg or 1005553.3.3352_41.peg

7. Sedoheptulose 1,7-bisphosphate D-glyceraldehyde-3-phosphate-lyase, EC 4.1.2.13
   Sedoheptulose 1,7-bisphosphate ⇌ Dihydroxyacetone phosphate + D-Erythrose 4-phosphate  (cytosol)
   Genes: (ECEC1869_RS31155 or ECEC1869_RS07370) or ECEC1869_RS11750 or WP_000440775.1

8. Transketolase, EC 2.2.1.1
   D-Erythrose 4-phosphate + D-xylulose 5-phosphate(2-) ⇌ D-Fructose 6-phosphate + Glyceraldehyde 3-phosphate  (cytosol)
   Genes: 1005553.3.3353_42.peg or 1005553.3.3863_42.peg

9. D-xylulose-5-phosphate:thiamin diphosphate glycolaldehydetransferase
   proton + Thiamine diphosphate + D-xylulose 5-phosphate(2-) ⇌ alpha,beta-Dihydroxyethyl-ThDP + Glyceraldehyde 3-phosphate  (cytosol)
   Genes: WP_000006821.1

10. Transketolase, EC 2.2.1.1
   alpha-D-Ribose 5-phosphate + D-xylulose 5-phosphate(2-) ⇌ Glyceraldehyde 3-phosphate + Sedoheptulose 7-phosphate  (cytosol)
   Genes: 1005553.3.3353_42.peg or 1005553.3.3863_42.peg

11. ATPSedoheptulose 7-phosphate 1-phosphotransferase, EC 2.7.1.11
   ATP + Sedoheptulose 7-phosphate → ADP + proton + Sedoheptulose 1,7-bisphosphate  (cytosol)
   Genes: ECEC1869_RS02230

12. Phosphogluconate Dehydrogenase, EC 1.1.1.351, 1.1.1.44
   6-Phospho-D-gluconate + Nicotinamide adenine dinucleotide phosphate → Carbon dioxide + Nicotinamide adenine dinucleotide phosphate - reduced + D-ribulose 5-phosphate(2-)  (cytosol)
   Genes: 1005553.3.2777_18.peg

13. Ribulose 5-Phosphate 3-Epimerase, EC 5.1.3.1
   D-ribulose 5-phosphate(2-) ⇌ D-xylulose 5-phosphate(2-)  (cytosol)
   Genes: WP_000816280.1 or ECEC1869_RS05275

14. Ribose-5-Phosphate Isomerase, EC 5.3.1.6
   alpha-D-Ribose 5-phosphate ⇌ D-ribulose 5-phosphate(2-)  (cytosol)

15. Deoxyribokinase, EC 2.7.1.15
   ATP + 2-deoxy-D-ribose → 2-deoxy-D-ribose 5-phosphate(2-) + ADP + proton  (cytosol)
   Genes: ECEC1869_RS03005 or WP_000621641.1 or WP_001300603.1

16. 2-Deoxy-D-Ribose 1-Phosphate 1, 5-Phosphomutase Ec:5.4.2.7
   2-Deoxy-D-ribose 1-phosphate ⇌ 2-deoxy-D-ribose 5-phosphate(2-)  (cytosol)
   Genes: (WP_000816471.1 or ECEC1869_RS24850) or ECEC1869_RS00985

17. glucose 6-phosphate dehydrogenase
   D-Glucose 6-phosphate + Nicotinamide adenine dinucleotide phosphate → 6-phospho-D-glucono-1,5-lactone + proton + Nicotinamide adenine dinucleotide phosphate - reduced  (cytosol)
   Genes: WP_000301737.1 or ECEC1869_RS13590

18. 6-Phosphogluconolactonase, EC 3.1.1.31
   6-phospho-D-glucono-1,5-lactone + Water → 6-Phospho-D-gluconate + proton  (cytosol)
   Genes: 1005553.3.967_32.peg

19. Glucose dehydrogenase (ubiquinone-8 as acceptor), periplasmatic
   D-glucose [periplasm] + Water [periplasm] + Ubiquinone-8 [cytosol] → D-gluconate [periplasm] + proton [periplasm] + Ubiquinol-8 [cytosol]

20. ATP:Sedoheptulose 1-Phosphotransferase, EC 2.7.1.3
   Sedoheptulose + ATP ⇌ Sedoheptulose 1-phosphate + ADP + proton  (cytosol)
   Genes: ECEC1869_RS01925

21. L-idonate 5-dehydrogenase, EC 1.1.1.264
   5-Dehydro-D-gluconate + proton + Nicotinamide adenine dinucleotide - reduced ⇌ L-Idonate + Nicotinamide adenine dinucleotide  (cytosol)

22. Phosphopentomutase, EC 5.4.2.-, 5.4.2.2, 5.4.2.7
   alpha-D-Ribose 1-phosphate ⇌ alpha-D-Ribose 5-phosphate  (cytosol)
   Genes: (ECEC1869_RS24850 or WP_000816471.1) or (WP_000775783.1 or ECEC1869_RS16185) or ECEC1869_RS00985

23. Phosphoribosylpyrophosphate Synthetase, EC 2.7.6.1
   ATP + alpha-D-Ribose 5-phosphate ⇌ AMP + proton + 5-Phospho-alpha-D-ribose 1-diphosphate  (cytosol)
   Genes: ECEC1869_RS17095 or WP_001298109.1

24. Ribokinase, EC 2.7.1.15
   ATP + D-ribose → ADP + proton + alpha-D-Ribose 5-phosphate  (cytosol)
   Genes: WP_001300603.1 or WP_000621641.1 or ECEC1869_RS03005

25. D-Ribulokinase, EC 2.7.1.47
   ATP + D-ribulose → ADP + proton + D-ribulose 5-phosphate(2-)  (cytosol)
   Genes: (WP_000951872.1 or ECEC1869_RS24450) or (ECEC1869_RS11715 or WP_001195634.1)

26. L-ribulokinase (L-ribulose), EC 2.7.1.16
   ATP + L-Ribulose → ADP + proton + L-Ribulose 5-phosphate  (cytosol)
   Genes: WP_000951872.1 or ECEC1869_RS24450

27. Xylulokinase, EC 2.7.1.17
   ATP + D-xylulose → ADP + proton + D-xylulose 5-phosphate(2-)  (cytosol)
   Genes: ECEC1869_RS04190

Subsystem: Pentose phosphate pathway